One subsystem of Model Exported from COBRA Toolbox (emilpaulitz/PCM), a genome-scale metabolic model of an organism or community that the file does not name: 6 reactions and 2 genes.

1. monogalactosyldiacylglycerol synthase, EC 2.4.1.46
   UDP-alpha-D-galactose [chloroplast] + [GL0201] DG(16:0/18:2(9Z,12Z)), eukaryotic [chloroplastMembrane] -> Uridine diphosphate [chloroplast] + H+, proton [chloroplast] + [GL0501] MGDG(16:0/18:2(9Z,12Z)), eukaryotic [chloroplastMembrane]
   Genes: lcl_NC_044377.1_prot_XP_030478883.1_773
   Evidence: PMID 11553816

2. omega-6 fatty acid desaturase, chloroplastic, EC 1.14.19.23
   O2, oxygen [chloroplast] + 2 H+, proton [chloroplast] + 2 Reduced ferredoxin [chloroplast] + [GL0501] MGDG(18:1(9Z)/18:2(9Z,12Z)) [chloroplastMembrane] -> 2 H2O, water [chloroplast] + 2 Oxidized ferredoxin [chloroplast] + [GL0501] MGDG(18:2(9Z,12Z)/18:2(9Z,12Z)) [chloroplastMembrane]
   Genes: LOC115725117

3. sn-2 acyl-lipid omega-3 desaturase, chloroplastic, EC 1.14.19.35
   O2, oxygen [chloroplast] + 2 H+, proton [chloroplast] + 2 Reduced ferredoxin [chloroplast] + [GL0501] MGDG(18:2(9Z,12Z)/18:2(9Z,12Z)) [chloroplastMembrane] -> 2 H2O, water [chloroplast] + 2 Oxidized ferredoxin [chloroplast] + [GL0501] MGDG(18:2(9Z,12Z)_18:3(9Z,12Z,15Z)) [chloroplastMembrane]
   Evidence: PMID 15545277

4. omega-6 fatty acid desaturase, chloroplastic, EC 1.14.19.23
   O2, oxygen [chloroplast] + 2 H+, proton [chloroplast] + 2 Reduced ferredoxin [chloroplast] + [GL0501] DGDG(18:1(9Z)_18:2(9Z,12Z)) [chloroplastMembrane] -> 2 H2O, water [chloroplast] + 2 Oxidized ferredoxin [chloroplast] + [GL0501] DGDG(18:2(9Z,12Z)/18:2(9Z,12Z)) [chloroplastMembrane]
   Genes: LOC115725117

5. monogalactosyldiacylglycerol synthase, EC 2.4.1.46
   UDP-alpha-D-galactose [chloroplast] + [GL0201] DG(18:2(9Z,12Z)/18:2(9Z,12Z)) [chloroplastMembrane] -> Uridine diphosphate [chloroplast] + H+, proton [chloroplast] + [GL0501] MGDG(18:2(9Z,12Z)/18:2(9Z,12Z)) [chloroplastMembrane]
   Genes: lcl_NC_044377.1_prot_XP_030478883.1_773
   Evidence: PMID 11553816

6. monogalactosyldiacylglycerol synthase, EC 2.4.1.46
   UDP-alpha-D-galactose [chloroplast] + [GL0201] DG(18:1(9Z)_18:2(9Z,12Z)) [chloroplastMembrane] -> Uridine diphosphate [chloroplast] + H+, proton [chloroplast] + [GL0501] MGDG(18:1(9Z)/18:2(9Z,12Z)) [chloroplastMembrane]
   Genes: lcl_NC_044377.1_prot_XP_030478883.1_773
   Evidence: PMID 11553816

Subsystem: galactolipid synthesis, eukaryotic pathway